Benzoate degradation in Enterococcus faecium Aus0004
Subsystem of 1155766.14 (emmamglass/PATHGENN), a genome-scale metabolic model of Enterococcus faecium Aus0004. It holds 5 reactions and 8 genes.
The model file names no subsystems; reactions are grouped by the subsystem or pathway that their identifiers have in BiGG, VMH, KEGG or MetaCyc, so a group may be only a fragment of its pathway.
Gene identifiers with a prefix, such as efc:EFAU004_01771, appear to be sequence matches in KEGG and can belong to other species.

1. 4-Carboxymuconolactone carboxy-lyase (rxn02483_c), EC 4.1.1.44
   4-Carboxymuconolactone + H+ -> CO2 + 3-oxoadipate-enol-lactone  (cytosol)
   Genes: efc:EFAU004_01771 or arf:AR1Y2_2158 or rsc:RCFBP_11121 or llj:LG36_0836

2. 4-Carboxymethylbut-3-en-4-olide enol-lactonohydrolase (rxn02144_c), EC 3.1.1.24
   3-oxoadipate-enol-lactone + H2O <-> 3-Oxoadipate + H+  (cytosol)
   Genes: mip:AXH82_06675 or pprt:ET464_15335

3. Catechol:oxygen 2,3-oxidoreductase(decyclizing) (rxn00587_c), EC 1.13.11.2
   Catechol + O2 -> 2-Hydroxymuconic semialdehyde + H+  (cytosol)
   Genes: efc:EFAU004_02325

4. 2,3-dihydroxybenzenesulfonate 2,3-dioxygenase (rxn07602_c), EC 1.13.11.2
   3-Sulfocatechol + H2O + O2 -> 2-Hydroxymuconate + 2 H+ + Sulfite  (cytosol)
   Genes: efc:EFAU004_02325

5. 4-oxalocrotonate tautomerase (rxn02788_c), EC 5.3.2.-, 5.3.2.6
   2-Hydroxymuconate <-> 4-Oxalocrotonate  (cytosol)
   Genes: efc:EFAU004_01302

Genes: mip:AXH82_06675, pprt:ET464_15335, efc:EFAU004_01771, arf:AR1Y2_2158, rsc:RCFBP_11121, llj:LG36_0836, efc:EFAU004_02325, efc:EFAU004_01302